Starch and sucrose metabolism in Coprococcus eutactus CAG:665
Subsystem of 1263071.0 (lanl/friendlyNets), a genome-scale metabolic model of Coprococcus eutactus CAG:665. It holds 11 reactions and 13 genes.
The model file names no subsystems; reactions are grouped by the subsystem or pathway that their identifiers have in BiGG, VMH, KEGG or MetaCyc, so a group may be only a fragment of its pathway.

1. maltose glucohydrolase, EC 3.2.1.20
   H2O + Maltose → 2 D-Glucose  (cytosol)
   Genes: CCZ93016.1

2. Amylomaltase (maltotetraose), EC 2.4.1.25, 2.4.1.8, 3.2.1.20
   Maltose + Maltotetraose ⇌ D-Glucose + Maltopentaose  (cytosol)
   Genes: CCZ93266.1 or CCZ92530.1 or CCZ94226.1

3. Maltose:phosphate 1-beta-D-glucosyltransferase, EC 2.4.1.8
   Phosphate + Maltose ⇌ beta-D-Glucose 1-phosphate + D-Glucose  (cytosol)
   Genes: CCZ93794.1

4. Amylomaltase (maltopentaose), EC 2.4.1.25, 2.4.1.8, 3.2.1.20
   Maltose + Maltopentaose ⇌ Maltohexaose + D-Glucose  (cytosol)
   Genes: CCZ93266.1 or CCZ92530.1 or CCZ94226.1

5. Amylomaltase (maltotriose), EC 2.4.1.25, 2.4.1.8, 3.2.1.20
   Maltose + Amylotriose ⇌ D-Glucose + Maltotetraose  (cytosol)
   Genes: CCZ93266.1 or CCZ92530.1 or CCZ94226.1

6. cellobiose:phosphate alpha-D-glucosyltransferase, EC 2.4.1.20
   Phosphate + CELB ⇌ D-Glucose + Glucose-1-phosphate  (cytosol)
   Genes: CCZ93284.1

7. ATP:alpha-D-glucose-1-phosphate adenylyltransferase, EC 2.7.7.27
   ATP + Glucose-1-phosphate → ADPglucose + PPi  (cytosol)
   Genes: CCZ93357.1 or CCZ93358.1

8. beta-D-Glucose 1-phosphate 1,6-phosphomutase, EC 5.4.2.6
   beta-D-Glucose 1-phosphate ⇌ beta-D-Glucose 6-phosphate  (cytosol)
   Genes: CCZ93154.1

9. Maltose alpha-D-glucosylmutase, EC 5.4.99.16
   Maltose ⇌ TRHL  (cytosol)
   Genes: CCZ93027.1 or CCZ92798.1

10. Sucrose 6-phosphate fructohydrolase, EC 3.2.1.26
   H2O + 6-Phosphosucrose ⇌ D-glucose-6-phosphate + D-Fructose  (cytosol)
   Genes: CCZ92308.1

11. cellobiose glucohydrolase, EC 3.2.1.21, 3.2.1.74
   CELB + H2O → 2 D-Glucose  (cytosol)
   Genes: CCZ93292.1